photoautotrophy (WiFuchs/cvmax): Glycolysis / Gluconeogenesis;Alanine and aspartate metabolism
Organism: an organism or community that the file does not name
5 reactions and 7 genes.
The model file names no subsystems; reactions are grouped by the subsystem or pathway that their identifiers have in BiGG, VMH, KEGG or MetaCyc, so a group may be only a fragment of its pathway.

- H+ + Pyruvate + Thiamine diphosphate => 2-(alpha-Hydroxyethyl)thiamine diphosphate + CO2 in the mitochondrion. pyruvate dehydrogenase (lipoamide), mitochondrial irreversible (EC 1.2.4.1, 2.2.1.6, 4.1.1.1), encoded by maker_Scaffold_69-augustus-gene-0.78 and maker_Scaffold_921-snap-gene-0.29.
- S-Acetyldihydrolipoamide + CoA <=> Acetyl-CoA + Dihydrolipoamide in the mitochondrion. pyruvate dehydrogenase (dihydrolipoamide acetyltransferase) (EC 2.3.1.12, 2.3.1.168), encoded by maker_Scaffold_224-snap-gene-0.66 or augustus_masked_Scaffold_3180-abinit-gene-0.0 or maker_Scaffold_635-augustus-gene-0.162.
- H+ + Pyruvate + Thiamine diphosphate => 2-(alpha-Hydroxyethyl)thiamine diphosphate + CO2 in the chloroplast. pyruvate dehydrogenase (acetyl-transferring) (EC 1.2.4.1, 2.2.1.6, 4.1.1.1), encoded by maker_Scaffold_176-augustus-gene-0.194 and genemark_Scaffold_484-abinit-gene-0.7.
- 2-(alpha-Hydroxyethyl)thiamine diphosphate + Lipoamide => S-Acetyldihydrolipoamide + Thiamine diphosphate in the chloroplast. Pyruvate dehydrogenase (lipoamide), chloroplast irreversible (EC 1.2.4.1), encoded by maker_Scaffold_176-augustus-gene-0.194 and genemark_Scaffold_484-abinit-gene-0.7.
- S-Acetyldihydrolipoamide + CoA <=> Acetyl-CoA + Dihydrolipoamide in the chloroplast. pyruvate dehydrogenase (dihydrolipoamide acetyltransferase), chloroplast (EC 2.3.1.12, 2.3.1.168), encoded by maker_Scaffold_224-snap-gene-0.66 or augustus_masked_Scaffold_3180-abinit-gene-0.0 or maker_Scaffold_635-augustus-gene-0.162.

Genes: maker_Scaffold_176-augustus-gene-0.194, genemark_Scaffold_484-abinit-gene-0.7, maker_Scaffold_69-augustus-gene-0.78, maker_Scaffold_921-snap-gene-0.29, maker_Scaffold_224-snap-gene-0.66, augustus_masked_Scaffold_3180-abinit-gene-0.0, maker_Scaffold_635-augustus-gene-0.162